One subsystem of KBase model GCF_000590475.1, a genome-scale metabolic model of Stutzerimonas stutzeri: 13 reactions and 27 genes.
The model file names no subsystems; reactions are grouped by the subsystem or pathway that their identifiers have in BiGG, VMH, KEGG or MetaCyc, so a group may be only a fragment of its pathway.

- 2 H+ [cytosol] + H2 [cytosol] + Ubiquinone-8 [cytosol] => 2 H+ [extracellular space] + Ubiquinol-8 [cytosol]. hydrogenase (ubiquinone-8: 2 protons) (EC 1.18.99.1), encoded by CH92_RS01510 and CH92_RS13100.
- FADH2 + Ubiquinone-8 => FAD + H+ + Ubiquinol-8 in the cytosol. succinate dehyrdogenase, encoded by (CH92_RS08625 and CH92_RS08630) or CH92_RS08615 or CH92_RS08620.
- NADH + H+ + 2-Demethylmenaquinone 8 => NAD + 2-Demethylmenaquinol 8 in the cytosol. quinone reductase (EC 1.6.5.2, 1.6.5.3), encoded by CH92_RS17465.
- H2O [cytosol] + D-Glucose [cytosol] + Ubiquinone-8 [extracellular space] => H+ [cytosol] + GLCN [cytosol] + Ubiquinol-8 [extracellular space]. Glucose dehydrogenase (ubiquinone-8 as acceptor), encoded by CH92_RS05885 or (CH92_RS17095 and CH92_RS05890).
- NADH [cytosol] + NADP [cytosol] + 2 H+ [extracellular space] <=> NAD [cytosol] + NADPH [cytosol] + 2 H+ [cytosol]. NAD(P) transhydrogenase (EC 1.6.1.1), encoded by (CH92_RS00710 and CH92_RS00705 and CH92_RS00700) or CH92_RS06615.
- L-Lactate + Ubiquinone-8 => Pyruvate + Ubiquinol-8 in the cytosol. lactate oxidation (EC 1.1.2.3), encoded by CH92_RS04435 and CH92_RS21005.
- Formate [cytosol] + 3 H+ [cytosol] + Ubiquinone-8 [cytosol] => CO2 [cytosol] + 2 H+ [extracellular space] + Ubiquinol-8 [cytosol]. formate dehydrogenase (quinone-8: 2 protons) (EC 1.2.2.1), encoded by CH92_RS11240 and CH92_RS11255 and CH92_RS11250 and CH92_RS11245.
- 2 H+ [cytosol] + Nitrate [cytosol] + Ubiquinol-8 [cytosol] => H2O [cytosol] + 2 H+ [extracellular space] + Nitrite [cytosol] + Ubiquinone-8 [cytosol]. Nitrate reductase (Ubiquinol-8) (EC 1.7.99.4), encoded by CH92_RS12930.
- 2 H+ [cytosol] + Nitrate [cytosol] + Menaquinol 8 [cytosol] <=> H2O [cytosol] + 2 H+ [extracellular space] + Nitrite [cytosol] + Menaquinone 8 [cytosol]. Nitrate reductase (Menaquinol-8), encoded by (CH92_RS12920 and CH92_RS09725) or CH92_RS12930.
- NADH + H+ + Menaquinone 8 => NAD + Menaquinol 8 in the cytosol. NADH dehydrogenase (menaquinone-8 & 0 protons) (EC 1.6.5.3), encoded by CH92_RS17465.
- 0.5 O2 [cytosol] + 2 H+ [cytosol] + Menaquinol 8 [cytosol] => H2O [cytosol] + 2 H+ [extracellular space] + Menaquinone 8 [cytosol]. cytochrome oxidase bd (menaquinol-8: 2 protons), encoded by CH92_RS16615 or CH92_RS13100 or CH92_RS16620 or CH92_RS13095 or CH92_RS08615.
- Glycerol-3-phosphate + Menaquinone 8 => Glycerone-phosphate + Menaquinol 8 in the cytosol. glycerol-3-phosphate dehydrogenase (menaquinone-8) (EC 1.1.99.5), encoded by CH92_RS14690.
- L-Lactate + Menaquinone 8 => Pyruvate + Menaquinol 8 in the cytosol. L-Lactate dehydrogenase (menaquinone) (EC 1.1.2.3), encoded by CH92_RS04435 and CH92_RS21005.

Genes: CH92_RS01510, CH92_RS13100, CH92_RS08625, CH92_RS08630, CH92_RS08615, CH92_RS08620, CH92_RS17465, CH92_RS05885, CH92_RS17095, CH92_RS05890, CH92_RS00710, CH92_RS00705, CH92_RS00700, CH92_RS06615, CH92_RS04435, CH92_RS21005, CH92_RS11240, CH92_RS11255, CH92_RS11250, CH92_RS11245, CH92_RS14690, CH92_RS12920, CH92_RS09725, CH92_RS12930, CH92_RS16615, CH92_RS16620, CH92_RS13095

Subsystem: Oxidative Phosphorylation